Pentose phosphate pathway in Sphingobium chlorophenolicum L-1
Subsystem of KBase model GCF_000147835.2, a genome-scale metabolic model of Sphingobium chlorophenolicum L-1. It holds 11 reactions and 13 genes.
The model file names no subsystems; reactions are grouped by the subsystem or pathway that their identifiers have in BiGG, VMH, KEGG or MetaCyc, so a group may be only a fragment of its pathway.

1. ATP:2-dehydro-3-deoxy-D-gluconate 6-phosphotransferase, EC 2.7.1.178, 2.7.1.45
   ATP + 2-keto-3-deoxygluconate ⇌ ADP + H+ + 2-Keto-3-deoxy-6-phosphogluconate  (cytosol)
   Genes: SPHCH_RS15425

2. 2-dehydro-3-deoxy-D-gluconate-6-phosphate D-glyceraldehyde-3-phosphate-lyase, EC 4.1.2.-, 4.1.2.14
   2-Keto-3-deoxy-6-phosphogluconate ⇌ Pyruvate + Glyceraldehyde3-phosphate  (cytosol)
   Genes: SPHCH_RS05490

3. sedoheptulose-7-phosphate:D-glyceraldehyde-3-phosphate glyceronetransferase, EC 2.2.1.2
   Glyceraldehyde3-phosphate + Sedoheptulose7-phosphate ⇌ D-fructose-6-phosphate + D-Erythrose4-phosphate  (cytosol)
   Genes: SPHCH_RS00380

4. Sedoheptulose-7-phosphate:D-glyceraldehyde-3-phosphate glycolaldehyde transferase, EC 2.2.1.1
   Glyceraldehyde3-phosphate + Sedoheptulose7-phosphate ⇌ ribose-5-phosphate + D-Xylulose5-phosphate  (cytosol)
   Genes: SPHCH_RS06020

5. D-ribose-5-phosphate aldose-ketose-isomerase, EC 5.3.1.6
   ribose-5-phosphate ⇌ D-Ribulose5-phosphate  (cytosol)
   Genes: SPHCH_RS03115

6. D-Ribulose-5-phosphate 3-epimerase, EC 5.1.3.1
   D-Ribulose5-phosphate ⇌ D-Xylulose5-phosphate  (cytosol)
   Genes: SPHCH_RS11415

7. ATP:D-ribose-5-phosphate diphosphotransferase, EC 2.7.6.1
   ATP + ribose-5-phosphate ⇌ AMP + H+ + PRPP  (cytosol)
   Genes: SPHCH_RS11740 and SPHCH_RS20760

8. beta-D-Glucose-6-phosphate:NADP+ 1-oxoreductase, EC 1.1.1.49
   NADP + beta-D-Glucose 6-phosphate ⇌ NADPH + H+ + 6-phospho-D-glucono-1-5-lactone  (cytosol)
   Genes: SPHCH_RS05475

9. 6-Phospho-D-glucono-1,5-lactone lactonohydrolase, EC 3.1.1.31
   H2O + 6-phospho-D-glucono-1-5-lactone → H+ + 6-Phospho-D-gluconate  (cytosol)
   Genes: SPHCH_RS05445

10. 6-Phospho-D-gluconate hydro-lyase(2-dehydro-3-deoxy-6-phospho-D-gluconate-forming), EC 4.2.1.12
   6-Phospho-D-gluconate → H2O + 2-Keto-3-deoxy-6-phosphogluconate  (cytosol)
   Genes: SPHCH_RS05480

11. D-Glucono-1,5-lactone lactonohydrolase, EC 3.1.1.17
   H2O + Gluconolactone → H+ + GLCN  (cytosol)
   Genes: SPHCH_RS17720 and SPHCH_RS17835